One subsystem of Path2Models BMID000000141864, a genome-scale metabolic model of Maricaulis maris (strain MCS10): 4 reactions and 3 genes.
The model assigns no subsystems; reactions are grouped by the KEGG pathway of their KEGG reaction, so a group may be only a fragment of its pathway. Arrows are two-way because the pipeline did not curate directions.

reaction | equation | compartment | EC | gene rule | PMID
trans-3-Chloro-2-propene-1-ol:NAD+ oxidoreductase | H(+) + NADH(2-) + trans-3-Chloroallyl aldehyde ⇌ 3-chloroprop-2-en-1-ol + NAD(+) | intracellular | 1.1.1.1 | Mmar10_0803 or Mmar10_2836 | -
cis-3-chloro-2-propene-1-ol:NAD+ oxidoreductase | H(+) + NADH(2-) + cis-3-Chloroallyl aldehyde ⇌ cis-3-chloroprop-2-en-1-ol + NAD(+) | intracellular | 1.1.1.1 | Mmar10_0803 or Mmar10_2836 | -
toluene dioxygenase | 4 H(+) + 3 Cl(-) + glyoxylate + NAD(+) ⇌ H(+) + NADH(2-) + trichloroethene + H2O + dioxygen | intracellular | 1.14.12.11 | Mmar10_1520 | -
toluene dioxygenase | 5 H(+) + 2 formate + 3 Cl(-) + NAD(+) ⇌ H(+) + NADH(2-) + trichloroethene + 2 H2O + dioxygen | intracellular | 1.14.12.11 | Mmar10_1520 | -

Subsystem: Chloroalkane and chloroalkene degradation